One subsystem of 46506.2062 (emmamglass/Bacterial_Pathogens_GENRE_Database), a genome-scale metabolic model of Bacteroides stercoris: 3 reactions and 5 genes.
The model file names no subsystems; reactions are grouped by the subsystem or pathway that their identifiers have in BiGG, VMH, KEGG or MetaCyc, so a group may be only a fragment of its pathway.
Gene identifiers with a prefix, such as laj:A0128_11770, appear to be sequence matches in KEGG and can belong to other species.

1. Propanoyl-Coa:(Acceptor) 2,3-Oxidoreductase, EC 1.3.99.3
   Acrylyl-CoA + FADH2 -> FAD + Propionyl-CoA  (cytosol)
   Genes: laj:A0128_11770 or dml:Dmul_11600

2. L-Aspartate 1-Carboxy-Lyase (Beta-Alanine-Forming), EC 4.1.1.11, 4.1.1.15
   L-Aspartate + H+ -> beta-Alanine + CO2  (cytosol)
   Genes: bun:Bun01g_30470 or bun:Bun01g_17350

3. Pantoate:Beta-Alanine Ligase (Amp-Forming), EC 6.3.2.1
   ATP + beta-Alanine + Pantoate -> PPi + AMP + 2 H+ + PAN  (cytosol)
   Genes: bun:Bun01g_17340

Genes: laj:A0128_11770, dml:Dmul_11600, bun:Bun01g_30470, bun:Bun01g_17350, bun:Bun01g_17340

Subsystem: beta-Alanine metabolism